2-Oxocarboxylic acid metabolism - Chromobacterium phragmitis IIBBL 274-1
KEGG pathway chrb01210
Organism: Chromobacterium phragmitis IIBBL 274-1 (Prokaryotes > Bacteria > Betaproteobacteria > Chromobacterium)
Projected from a reference pathway through KEGG orthologs, so not all of it need apply to this organism.
Class: Pathway map

Valine/isoleucine biosynthesis, pyruvate => valine / 2-oxobutanoate => isoleucine (module M00019, complete in this genome):
(1) Pyruvate => (S)-2-Acetolactate. (S)-2-Acetolactate + CO2 <=> 2 Pyruvate (R00226, EC 2.2.1.6). Catalysed by acetolactate synthase I/II/III large subunit: ilvB (DK843_11865); acetolactate synthase I/III small subunit: DK843_11860.
(2) (S)-2-Acetolactate <=> 3-Hydroxy-3-methyl-2-oxobutanoic acid (R05071, EC 1.1.1.86). Catalysed by ketol-acid reductoisomerase: DK843_11855.
(3) 3-Hydroxy-3-methyl-2-oxobutanoic acid => (R)-2,3-Dihydroxy-3-methylbutanoate. (R)-2,3-Dihydroxy-3-methylbutanoate + NADP+ <=> 3-Hydroxy-3-methyl-2-oxobutanoic acid + NADPH + H+ (R04440, EC 1.1.1.86). Catalysed by ketol-acid reductoisomerase: DK843_11855.
* Alternative to steps 2-3: (S)-2-Acetolactate => (R)-2,3-Dihydroxy-3-methylbutanoate. (R)-2,3-Dihydroxy-3-methylbutanoate + NADP+ <=> (S)-2-Acetolactate + NADPH + H+ (R04439, EC 1.1.1.86). Catalysed by ketol-acid reductoisomerase: DK843_11855.
(4) (R)-2,3-Dihydroxy-3-methylbutanoate => 3-Methyl-2-oxobutanoic acid. (R)-2,3-Dihydroxy-3-methylbutanoate <=> 3-Methyl-2-oxobutanoic acid + H2O (R04441, EC 4.2.1.9). Catalysed by dihydroxy-acid dehydratase: DK843_19485.
(5) 3-Methyl-2-oxobutanoic acid <=> L-Valine. L-Valine + 2-Oxoglutarate <=> 3-Methyl-2-oxobutanoic acid + L-Glutamate (R01214, EC 2.6.1.42). Catalysed by branched-chain amino acid aminotransferase: DK843_00725.
(6) New starting compound: 2-Oxobutanoate => (S)-2-Aceto-2-hydroxybutanoate. Pyruvate + 2-Oxobutanoate <=> (S)-2-Aceto-2-hydroxybutanoate + CO2 (R08648, EC 2.2.1.6). Catalysed by acetolactate synthase I/II/III large subunit: ilvB; acetolactate synthase I/III small subunit: DK843_11860.
(7) (S)-2-Aceto-2-hydroxybutanoate <=> (R)-3-Hydroxy-3-methyl-2-oxopentanoate (R05069, EC 1.1.1.86). Catalysed by ketol-acid reductoisomerase: DK843_11855.
(8) (R)-3-Hydroxy-3-methyl-2-oxopentanoate => (R)-2,3-Dihydroxy-3-methylpentanoate. (R)-2,3-Dihydroxy-3-methylpentanoate + NADP+ <=> (R)-3-Hydroxy-3-methyl-2-oxopentanoate + NADPH + H+ (R05068, EC 1.1.1.86). Catalysed by ketol-acid reductoisomerase: DK843_11855.
(9) (R)-2,3-Dihydroxy-3-methylpentanoate => (S)-3-Methyl-2-oxopentanoic acid. (R)-2,3-Dihydroxy-3-methylpentanoate <=> (S)-3-Methyl-2-oxopentanoic acid + H2O (R05070, EC 4.2.1.9). Catalysed by dihydroxy-acid dehydratase: DK843_19485.
(10) (S)-3-Methyl-2-oxopentanoic acid <=> L-Isoleucine. L-Isoleucine + 2-Oxoglutarate <=> (S)-3-Methyl-2-oxopentanoic acid + L-Glutamate (R02199, EC 2.6.1.42). Catalysed by branched-chain amino acid aminotransferase: DK843_00725.

Citrate cycle, first carbon oxidation, oxaloacetate => 2-oxoglutarate (module M00010, complete in this genome):
(1) Oxaloacetate + Acetyl-CoA => Citrate. Citrate + CoA <=> Acetyl-CoA + H2O + Oxaloacetate (R00351, EC 2.3.3.1, 2.3.3.5). Catalysed by citrate synthase: gltA (DK843_18360); 2-methylcitrate synthase: DK843_00535.
(2) Citrate => Isocitrate. Citrate <=> cis-Aconitate + H2O (R01325, EC 4.2.1.3). Catalysed by aconitate hydratase: acnA (DK843_09405); aconitate hydratase 2 / 2-methylisocitrate dehydratase: acnB (DK843_02380). Then: Isocitrate <=> cis-Aconitate + H2O (R01900, EC 4.2.1.3). Catalysed by aconitate hydratase: acnA; aconitate hydratase 2 / 2-methylisocitrate dehydratase: acnB. Alternatively: Citrate <=> Isocitrate (R01324, EC 4.2.1.3). Catalysed by aconitate hydratase: acnA; aconitate hydratase 2 / 2-methylisocitrate dehydratase: acnB.
(3) Isocitrate => 2-Oxoglutarate. Isocitrate + NADP+ <=> Oxalosuccinate + NADPH + H+ (R01899, EC 1.1.1.42). Catalysed by isocitrate dehydrogenase: DK843_08880. Then: Oxalosuccinate <=> 2-Oxoglutarate + CO2 (R00268, EC 1.1.1.42). Catalysed by isocitrate dehydrogenase: DK843_08880. Alternatively: Isocitrate + NADP+ <=> 2-Oxoglutarate + CO2 + NADPH + H+ (R00267, EC 1.1.1.42). Catalysed by isocitrate dehydrogenase: DK843_08880.

Leucine biosynthesis, 2-oxoisovalerate => 2-oxoisocaproate (module M00432, complete in this genome):
(1) 3-Methyl-2-oxobutanoic acid + Acetyl-CoA => alpha-Isopropylmalate. alpha-Isopropylmalate + CoA <=> Acetyl-CoA + 3-Methyl-2-oxobutanoic acid + H2O (R01213, EC 2.3.3.13). Catalysed by 2-isopropylmalate synthase: DK843_11830.
(2) alpha-Isopropylmalate => (2R,3S)-3-Isopropylmalate. alpha-Isopropylmalate <=> 2-Isopropylmaleate + H2O (R03968, EC 4.2.1.33). Catalysed by 3-isopropylmalate/(R)-2-methylmalate dehydratase large subunit: leuC (DK843_00825), leuC (DK843_03800); 3-isopropylmalate/(R)-2-methylmalate dehydratase small subunit: leuD (DK843_00820), leuD (DK843_03790). Then: (2R,3S)-3-Isopropylmalate <=> 2-Isopropylmaleate + H2O (R04001, EC 4.2.1.33). Catalysed by 3-isopropylmalate/(R)-2-methylmalate dehydratase large subunit: leuC; 3-isopropylmalate/(R)-2-methylmalate dehydratase small subunit: leuD.
(3) (2R,3S)-3-Isopropylmalate => 4-Methyl-2-oxopentanoate. (2R,3S)-3-Isopropylmalate + NAD+ <=> (2S)-2-Isopropyl-3-oxosuccinate + NADH + H+ (R04426, EC 1.1.1.85). Catalysed by 3-isopropylmalate dehydrogenase: leuB (DK843_03770). Then: 4-Methyl-2-oxopentanoate + CO2 <=> (2S)-2-Isopropyl-3-oxosuccinate (R01652). Non-enzymatic.

Ectoine biosynthesis, aspartate => ectoine (module M00033, complete in this genome):
(1) L-Aspartate => 4-Phospho-L-aspartate. ATP + L-Aspartate <=> ADP + 4-Phospho-L-aspartate (R00480, EC 2.7.2.4). Catalysed by aspartate kinase: DK843_18055.
(2) 4-Phospho-L-aspartate => L-Aspartate 4-semialdehyde. L-Aspartate 4-semialdehyde + Orthophosphate + NADP+ <=> 4-Phospho-L-aspartate + NADPH + H+ (R02291, EC 1.2.1.11). Catalysed by aspartate-semialdehyde dehydrogenase: DK843_03745, asd (DK843_03750).
(3) L-Aspartate 4-semialdehyde => L-2,4-Diaminobutanoate. L-Glutamate + L-Aspartate 4-semialdehyde <=> 2-Oxoglutarate + L-2,4-Diaminobutanoate (R06977, EC 2.6.1.76). Catalysed by diaminobutyrate-2-oxoglutarate transaminase: ectB (DK843_11405).
(4) L-2,4-Diaminobutanoate => N(gamma)-Acetyldiaminobutyrate. L-2,4-Diaminobutanoate + Acetyl-CoA <=> N(gamma)-Acetyldiaminobutyrate + CoA (R06978, EC 2.3.1.178). Catalysed by L-2,4-diaminobutyric acid acetyltransferase: ectA (DK843_11400).
(5) N(gamma)-Acetyldiaminobutyrate => Ectoine. N(gamma)-Acetyldiaminobutyrate <=> H2O + Ectoine (R06979, EC 4.2.1.108). Catalysed by L-ectoine synthase: ectC (DK843_11410).

Ornithine biosynthesis, glutamate => ornithine (module M00028, partly present):
(1) L-Glutamate => N-Acetyl-L-glutamate. Acetyl-CoA + L-Glutamate <=> CoA + N-Acetyl-L-glutamate (R00259, EC 2.3.1.1). Catalysed by glutamate N-acetyltransferase / amino-acid N-acetyltransferase: argJ (DK843_12490); amino-acid N-acetyltransferase: DK843_07180.
(2) N-Acetyl-L-glutamate => N-Acetyl-L-glutamate 5-phosphate. ATP + N-Acetyl-L-glutamate <=> ADP + N-Acetyl-L-glutamate 5-phosphate (R02649, EC 2.7.2.8). Catalysed by acetylglutamate kinase: argB (DK843_10125).
(3) N-Acetyl-L-glutamate 5-phosphate => N-Acetyl-L-glutamate 5-semialdehyde. N-Acetyl-L-glutamate 5-semialdehyde + Orthophosphate + NADP+ <=> N-Acetyl-L-glutamate 5-phosphate + NADPH + H+ (R03443, EC 1.2.1.38). Catalysed by N-acetyl-gamma-glutamyl-phosphate reductase: DK843_09030.
(4) N-Acetyl-L-glutamate 5-semialdehyde => N-Acetylornithine. Reaction R02283. No gene is listed for this step.
(5) N-Acetylornithine => L-Ornithine. N-Acetylornithine + H2O <=> Acetate + L-Ornithine (R00669, EC 3.5.1.16). Catalysed by acetylornithine deacetylase: argE (DK843_02140). Alternatively: N-Acetylornithine + L-Glutamate <=> L-Ornithine + N-Acetyl-L-glutamate (R02282, EC 2.3.1.35). Catalysed by glutamate N-acetyltransferase / amino-acid N-acetyltransferase: argJ.

Isoleucine biosynthesis, pyruvate => 2-oxobutanoate (module M00535, partly present):
(1) Pyruvate => (R)-2-Methylmalate. Reaction R07399. No gene is listed for this step.
(2) (R)-2-Methylmalate => 2-Methylmaleate. (R)-2-Methylmalate <=> 2-Methylmaleate + H2O (R03896, EC 4.2.1.35). Catalysed by 3-isopropylmalate/(R)-2-methylmalate dehydratase large subunit: leuC; 3-isopropylmalate/(R)-2-methylmalate dehydratase small subunit: leuD.
(3) 2-Methylmaleate => D-erythro-3-Methylmalate. 2-Methylmaleate + H2O <=> D-erythro-3-Methylmalate (R03898, EC 4.2.1.35). Catalysed by 3-isopropylmalate/(R)-2-methylmalate dehydratase large subunit: leuC; 3-isopropylmalate/(R)-2-methylmalate dehydratase small subunit: leuD.
(4) D-erythro-3-Methylmalate => 2-Oxobutanoate. 2-Oxobutanoate + CO2 + NADH + H+ <=> D-erythro-3-Methylmalate + NAD+ (R00994, EC 1.1.1.85). Catalysed by 3-isopropylmalate dehydrogenase: leuB.

Further reactions:
* 2-Oxoglutarate <=> L-Glutamate. L-Alanine + 2-Oxoglutarate <=> Pyruvate + L-Glutamate (R00258, EC 2.6.1.2). Catalysed by alanine-synthesizing transaminase: DK843_17935.
* 2-Oxoglutarate => Succinyl-CoA. 2-Oxoglutarate + CoA + NAD+ <=> Succinyl-CoA + CO2 + NADH + H+ (R08549, EC 1.2.1.105). Catalysed by 2-oxoglutarate dehydrogenase E1 component: sucA (DK843_18365); dihydrolipoyl dehydrogenase: DK843_00430, lpdA (DK843_12230), lpdA (DK843_18380); 2-oxoglutarate dehydrogenase E2 component (dihydrolipoamide succinyltransferase): DK843_18370.
* 2-Oxoadipate => Glutaryl-CoA. 2-Oxoadipate + CoA + NAD+ <=> Glutaryl-CoA + CO2 + NADH + H+ (R01933, EC 1.2.1.-). Catalysed by dihydrolipoyl dehydrogenase: DK843_00430, lpdA; 2-oxoglutarate dehydrogenase E2 component (dihydrolipoamide succinyltransferase): DK843_18370.
* Pyruvate => Acetyl-CoA. Pyruvate + CoA + NAD+ <=> Acetyl-CoA + CO2 + NADH + H+ (R00209, EC 1.2.1.104). Catalysed by pyruvate dehydrogenase E1 component: aceE (DK843_12240); dihydrolipoyl dehydrogenase: DK843_00430, lpdA; pyruvate dehydrogenase E2 component (dihydrolipoyllysine-residue acetyltransferase): aceF (DK843_12235).
* 3-Methyl-2-oxobutanoic acid => 2-Methylpropanoyl-CoA. 3-Methyl-2-oxobutanoic acid + CoA + NAD+ <=> 2-Methylpropanoyl-CoA + CO2 + NADH + H+ (R01210, EC 1.2.1.25). Catalysed by dihydrolipoyl dehydrogenase: DK843_00430, lpdA.
* 2-Oxobutanoate <=> (S)-2-Aminobutanoate. (S)-2-Aminobutanoate + 2-Oxoglutarate <=> 2-Oxobutanoate + L-Glutamate (R10991, EC 2.6.1.42). Catalysed by branched-chain amino acid aminotransferase: DK843_00725.
* (S)-3-Methyl-2-oxopentanoic acid => (S)-2-Methylbutanoyl-CoA. (S)-3-Methyl-2-oxopentanoic acid + CoA + NAD+ <=> (S)-2-Methylbutanoyl-CoA + CO2 + NADH + H+ (R03171, EC 1.2.1.25). Catalysed by dihydrolipoyl dehydrogenase: DK843_00430, lpdA.
* alpha-Isopropylmalate => (2R,3S)-3-Isopropylmalate. (2R,3S)-3-Isopropylmalate <=> alpha-Isopropylmalate (R10170, EC 4.2.1.33). Catalysed by 3-isopropylmalate/(R)-2-methylmalate dehydratase large subunit: leuC; 3-isopropylmalate/(R)-2-methylmalate dehydratase small subunit: leuD.
* (2R,3S)-3-Isopropylmalate => 4-Methyl-2-oxopentanoate. (2R,3S)-3-Isopropylmalate + NAD+ <=> 4-Methyl-2-oxopentanoate + CO2 + NADH + H+ (R10052, EC 1.1.1.85). Catalysed by 3-isopropylmalate dehydrogenase: leuB.
* 4-Methyl-2-oxopentanoate <=> L-Leucine. L-Leucine + 2-Oxoglutarate <=> 4-Methyl-2-oxopentanoate + L-Glutamate (R01090, EC 2.6.1.42). Catalysed by branched-chain amino acid aminotransferase: DK843_00725.
* 4-Methyl-2-oxopentanoate => 3-Methylbutanoyl-CoA. 4-Methyl-2-oxopentanoate + CoA + NAD+ <=> 3-Methylbutanoyl-CoA + CO2 + NADH + H+ (R01651, EC 1.2.1.25). Catalysed by dihydrolipoyl dehydrogenase: DK843_00430, lpdA.
* 2-(2'-Methylthio)ethylmalic acid <=> 3-(2'-Methylthio)ethylmalic acid (R08620, EC 4.2.1.170). Catalysed by 3-isopropylmalate/(R)-2-methylmalate dehydratase large subunit: leuC.
* Links 2-Oxo-5-methylthiopentanoic acid and Homomethionine. 2-Oxo-5-methylthiopentanoic acid + L-Amino acid <=> Homomethionine + 2-Oxo acid (R08622, EC 2.6.1.-). Catalysed by branched-chain amino acid aminotransferase: DK843_00725.
* 2-(3'-Methylthio)propylmalic acid <=> 3-(3'-Methylthio)propylmalic acid (R08624, EC 4.2.1.170). Catalysed by 3-isopropylmalate/(R)-2-methylmalate dehydratase large subunit: leuC.
* Links 2-Oxo-6-methylthiohexanoic acid and Dihomomethionine. 2-Oxo-6-methylthiohexanoic acid + L-Amino acid <=> Dihomomethionine + 2-Oxo acid (R08626, EC 2.6.1.-). Catalysed by branched-chain amino acid aminotransferase: DK843_00725.
* 2-(4'-Methylthio)butylmalic acid <=> 3-(4'-Methylthio)butylmalic acid (R08628, EC 4.2.1.170). Catalysed by 3-isopropylmalate/(R)-2-methylmalate dehydratase large subunit: leuC.
* 2-(5'-Methylthio)pentylmalic acid <=> 3-(5'-Methylthio)pentylmalic acid (R08634, EC 4.2.1.170). Catalysed by 3-isopropylmalate/(R)-2-methylmalate dehydratase large subunit: leuC.
* 2-(6'-Methylthio)hexylmalic acid <=> 3-(6'-Methylthio)hexylmalic acid (R08641, EC 4.2.1.170). Catalysed by 3-isopropylmalate/(R)-2-methylmalate dehydratase large subunit: leuC.
* 2-(7'-Methylthio)heptylmalic acid <=> 3-(7'-Methylthio)heptylmalic acid (R08645, EC 4.2.1.170). Catalysed by 3-isopropylmalate/(R)-2-methylmalate dehydratase large subunit: leuC.

Modules complete in this genome:
* Valine/isoleucine biosynthesis, pyruvate => valine / 2-oxobutanoate => isoleucine (M00019)
* Ectoine biosynthesis, aspartate => ectoine (M00033)
* Citrate cycle, first carbon oxidation, oxaloacetate => 2-oxoglutarate (M00010)
* Citrate cycle, second carbon oxidation, 2-oxoglutarate => oxaloacetate (M00011)
* Leucine biosynthesis, 2-oxoisovalerate => 2-oxoisocaproate (M00432)
* Pyruvate oxidation, pyruvate => acetyl-CoA (M00307)
